Path2Models BMID000000140514: Biosynthesis of ansamycins
Organism: Exiguobacterium sibiricum (strain DSM 17290 / JCM 13490 / 255-15)
1 reaction and 1 gene.
The model assigns no subsystems; reactions are grouped by the KEGG pathway of their KEGG reaction, so a group may be only a fragment of its pathway. Arrows are two-way because the pipeline did not curate directions.

1. sedoheptulose-7-phosphate:D-glyceraldehyde-3-phosphate glycolaldehydetransferase (MNXR60191_i), EC 2.2.1.-, 2.2.1.1
   sedoheptulose 7-phosphate(2-) + 1-deoxy-1-imino-D-erythrose 4-phosphate <-> 3-amino-3-deoxy-D-fructose 6-phosphate + D-ribose 5-phosphate  (intracellular)
   Genes: tkt